A KEGG organism pathway
Organism: Helicobacter pylori 2018 (Prokaryotes > Bacteria > Campylobacterota > Helicobacter)
Genes are placed on KEGG's reference pathway by orthology. The organism may not use every step.

Genes
  hp2018_1011: 30S ribosomal protein S1 [K02945]
  rpsB (hp2018_1494): 30S ribosomal protein S2 [K02967]
  hp2018_1277: 30S ribosomal protein S3 [K02982]
  hp2018_1258: 30S ribosomal protein S4 [K02986]
  hp2018_1266: 30S ribosomal protein S5 [K02988]
  hp2018_1209: 30S ribosomal protein S6 [K02990]
  hp2018_1156: 30S ribosomal protein S7 [K02992]
  hp2018_1269: 30S ribosomal protein S8 [K02994]
  hp2018_0092: 30S ribosomal protein S9 [K02996]
  hp2018_1284: 30S ribosomal protein S10 [K02946]
  hp2018_1259: 30S ribosomal protein S11 [K02948]
  hp2018_1157: 30S ribosomal protein S12 [K02950]
  hp2018_1260: 30S ribosomal protein S13 [K02952]
  hp2018_1270: 30S ribosomal protein S14 [K02954]
  hp2018_0414: 30S ribosomal protein S15 [K02956]
  hp2018_1109: 30S ribosomal protein S16 [K02959]
  hp2018_1274: 30S ribosomal protein S17 [K02961]
  hp2018_1207: 30S ribosomal protein S18 [K02963]
  hp2018_1279: 30S ribosomal protein S19 [K02965]
  hp2018_0082: 30S ribosomal protein S20 [K02968]
  hp2018_0547: 30S ribosomal protein S21 [K02970]
  hp2018_1161: 50S ribosomal protein L1 [K02863]
  hp2018_1280: 50S ribosomal protein L2 [K02886]
  hp2018_1283: 50S ribosomal protein L3 [K02906]
  hp2018_1282: 50S ribosomal protein L4 [K02926]
  hp2018_1271: 50S ribosomal protein L5 [K02931]
  hp2018_1268: 50S ribosomal protein L6 [K02933]
  hp2018_1159: 50S ribosomal protein L7/L12 [K02935]
  hp2018_0495: 50S ribosomal protein L9 [K02939]
  hp2018_1160: 50S ribosomal protein L10 [K02864]
  hp2018_1162: 50S ribosomal protein L11 [K02867]
  hp2018_0093: 50S ribosomal protein L13 [K02871]
  hp2018_1273: 50S ribosomal protein L14 [K02874]
  hp2018_1265: 50S ribosomal protein L15 [K02876]
  hp2018_1276: 50S ribosomal protein L16 [K02878]
  hp2018_1256: 50S ribosomal protein L17 [K02879]
  hp2018_1267: 50S ribosomal protein L18 [K02881]
  hp2018_1105: 50S ribosomal protein L19 [K02884]
  hp2018_0134: 50S ribosomal protein L20 [K02887]
  hp2018_0307: 50S ribosomal protein L21 [K02888]
  hp2018_1278: 50S ribosomal protein L22 [K02890]
  hp2018_1281: 50S ribosomal protein L23 [K02892]
  hp2018_1272: 50S ribosomal protein L24 [K02895]
  hp2018_1432: 50S ribosomal protein L25 [K02897]
  hp2018_0308: 50S ribosomal protein L27 [K02899]
  hp2018_0472: 50S ribosomal protein L28 [K02902]
  hp2018_1275: 50S ribosomal protein L29 [K02904]
  hp2018_0536: 50S ribosomal protein L31 [K02909]
  hp2018_0207: 50S ribosomal protein L32 [K02911]
  hp2018_1165: 50S ribosomal protein L33 [K02913]
  hp2018_1382: 50S ribosomal protein L34 [K02914]
  hp2018_0133: 50S ribosomal protein L35 [K02916]
  hp2018_r3: Small subunit ribosomal RNA [K01977]
  hp2018_r2: Large subunit ribosomal RNA [K01980]
  hp2018_r1: 5S ribosomal RNA [K01985]

The pathway described above: Ribosome - Helicobacter pylori 2018
KEGG pathway hpw03010
Class: Genetic Information Processing > Translation
